Metabolic pathways - Euzebyella marina (part 6 of 7)
KEGG pathway emar01100
Organism: Euzebyella marina (Prokaryotes > Bacteria > Bacteroidota > Euzebyella)
Projected from a reference pathway through KEGG orthologs, so not all of it need apply to this organism.

Further reactions
Tetrahydrofolate <=> 10-Formyltetrahydrofolate. 10-Formyltetrahydrofolate + H2O <=> Formate + Tetrahydrofolate (R00944, EC 3.5.1.10). Catalysed by formyltetrahydrofolate deformylase: purU (D1013_16130).
Folinic acid <=> 5,10-Methenyltetrahydrofolate. ATP + Folinic acid + H+ <=> ADP + Orthophosphate + 5,10-Methenyltetrahydrofolate (R02301, EC 6.3.3.2). Catalysed by 5-formyltetrahydrofolate cyclo-ligase: D1013_20050.
Tetrahydrofolate <=> 10-Formyltetrahydrofolate. L-Methionyl-tRNA + 10-Formyltetrahydrofolate <=> Tetrahydrofolate + N-Formylmethionyl-tRNA (R03940, EC 2.1.2.9). Catalysed by methionyl-tRNA formyltransferase: D1013_13620.
Tetrahydrofolate <=> 5,10-Methenyltetrahydrofolate. 5'-Phosphoribosylglycinamide + 5,10-Methenyltetrahydrofolate + H2O <=> 5'-Phosphoribosyl-N-formylglycinamide + Tetrahydrofolate (R04326, EC 2.1.2.2). Catalysed by phosphoribosylglycinamide formyltransferase 1: D1013_00580.
Folate <=> Tetrahydrofolate. Tetrahydrofolate + 2 NADP+ <=> Folate + 2 NADPH + 2 H+ (R00940, EC 1.5.1.3). Catalysed by dihydrofolate reductase: D1013_05165.
Dihydrofolate <=> Folate. Dihydrofolate + NADP+ <=> Folate + NADPH + H+ (R02236, EC 1.5.1.3). Catalysed by dihydrofolate reductase: D1013_05165.
L-Methionine <=> Methanethiol. O-Acetyl-L-homoserine + Methanethiol <=> L-Methionine + Acetate (R00651, EC 2.5.1.49). Catalysed by O-acetylhomoserine (thiol)-lyase: D1013_05310.
Thiosulfate <=> Sulfite. Thiosulfate + Cyanide ion <=> Sulfite + Thiocyanate (R01931, EC 2.8.1.1). Catalysed by thiosulfate sulfurtransferase: D1013_17435.
Adenosine <=> Adenine. Adenosine + Orthophosphate <=> Adenine + alpha-D-Ribose 1-phosphate (R01561, EC 2.4.2.1). Catalysed by purine-nucleoside phosphorylase: D1013_18125.
AMP <=> Adenine. AMP + Diphosphate <=> Adenine + 5-Phospho-alpha-D-ribose 1-diphosphate (R00190, EC 2.4.2.7). Catalysed by adenine phosphoribosyltransferase: D1013_16200.
ATP <=> 3',5'-Cyclic AMP. ATP <=> 3',5'-Cyclic AMP + Diphosphate (R00089, EC 4.6.1.1). Catalysed by adenylate cyclase: D1013_00245, D1013_13970.
dATP <=> dADP. dATP + Pyruvate <=> dADP + Phosphoenolpyruvate (R01138, EC 2.7.1.40). Catalysed by pyruvate kinase: pyk.
dADP <=> dAMP. ATP + dAMP <=> ADP + dADP (R01547, EC 2.7.4.3). Catalysed by adenylate kinase: D1013_17395.
dAMP <=> Deoxyadenosine. dAMP + H2O <=> Deoxyadenosine + Orthophosphate (R02088, EC 3.1.3.5). Catalysed by 5'-nucleotidase: D1013_11090; 5'/3'-nucleotidase: surE.
Deoxyadenosine <=> Adenine. Deoxyadenosine + Orthophosphate <=> Adenine + 2-Deoxy-D-ribose 1-phosphate (R02557, EC 2.4.2.1). Catalysed by purine-nucleoside phosphorylase: D1013_18125.
dAMP <=> Deoxyadenosine. ATP + Deoxyadenosine <=> ADP + dAMP (R02089, EC 2.7.1.76). Catalysed by deoxyadenosine/deoxycytidine kinase: D1013_05300.
Sulfite <=> Sulfate. Sulfite + Oxygen + H2O <=> Sulfate + Hydrogen peroxide (R00533, EC 1.8.3.1). Catalysed by sulfite oxidase: D1013_11660.
L-Methionine <=> L-Methionine S-oxide. L-Methionine + Thioredoxin disulfide + H2O <=> L-Methionine S-oxide + Thioredoxin (R02025, EC 1.8.4.14). Catalysed by L-methionine (R)-S-oxide reductase: D1013_17950, D1013_19700.
Cob(I)yrinate a,c diamide <=> Adenosyl cobyrinate a,c diamide. Cob(I)yrinate a,c diamide + ATP <=> Adenosyl cobyrinate a,c diamide + Triphosphate (R05220, EC 2.5.1.17). Catalysed by cob(I)alamin adenosyltransferase: D1013_15425.
1-(5'-Phosphoribosyl)-5-amino-4-imidazolecarboxamide <=> 5-Amino-4-imidazolecarboxyamide. 1-(5'-Phosphoribosyl)-5-amino-4-imidazolecarboxamide + Diphosphate <=> 5-Amino-4-imidazolecarboxyamide + 5-Phospho-alpha-D-ribose 1-diphosphate (R04378, EC 2.4.2.7). Catalysed by adenine phosphoribosyltransferase: D1013_16200.
Hypoxanthine <=> Deoxyinosine. Deoxyinosine + Orthophosphate <=> Hypoxanthine + 2-Deoxy-D-ribose 1-phosphate (R02748, EC 2.4.2.1). Catalysed by purine-nucleoside phosphorylase: D1013_18125.
Dimethylallyl diphosphate <=> tRNA containing 6-isopentenyladenosine. Dimethylallyl diphosphate + tRNA adenine <=> Diphosphate + tRNA containing 6-isopentenyladenosine (R01122, EC 2.5.1.75). Catalysed by tRNA dimethylallyltransferase: miaA (D1013_11170).
3-Methyl-2-oxobutanoic acid <=> [Dihydrolipoyllysine-residue (2-methylpropanoyl)transferase] S-(2-methylpropanoyl)dihydrolipoyllysine. 3-Methyl-2-oxobutanoic acid + Enzyme N6-(lipoyl)lysine <=> [Dihydrolipoyllysine-residue (2-methylpropanoyl)transferase] S-(2-methylpropanoyl)dihydrolipoyllysine + CO2 (R01701, EC 1.2.4.4). Catalysed by 2-oxoisovalerate dehydrogenase E1 component: D1013_12490.
2-Oxobutanoate <=> 2-(alpha-Hydroxypropyl)thiamine diphosphate. 2-Oxobutanoate + Thiamin diphosphate <=> 2-(alpha-Hydroxypropyl)thiamine diphosphate + CO2 (R10996, EC 1.2.4.4). Catalysed by 2-oxoisovalerate dehydrogenase E1 component: D1013_12490.
2-(alpha-Hydroxypropyl)thiamine diphosphate <=> Enzyme N6-(S-propyldihydrolipoyl)lysine. 2-(alpha-Hydroxypropyl)thiamine diphosphate + Enzyme N6-(lipoyl)lysine <=> Enzyme N6-(S-propyldihydrolipoyl)lysine + Thiamin diphosphate (R10997, EC 1.2.4.4). Catalysed by 2-oxoisovalerate dehydrogenase E1 component: D1013_12490.
(S)-3-Methyl-2-oxopentanoic acid <=> [Dihydrolipoyllysine-residue (2-methylpropanoyl)transferase] S-(2-methylbutanoyl)dihydrolipoyllysine. (S)-3-Methyl-2-oxopentanoic acid + Enzyme N6-(lipoyl)lysine <=> [Dihydrolipoyllysine-residue (2-methylpropanoyl)transferase] S-(2-methylbutanoyl)dihydrolipoyllysine + CO2 (R04225, EC 1.2.4.4). Catalysed by 2-oxoisovalerate dehydrogenase E1 component: D1013_12490.
alpha-D-Glucose <=> D-Fructose (R00878, EC 5.3.1.5). Catalysed by xylose isomerase: xylA (D1013_18375).
D-Fructose <=> D-Fructose 6-phosphate. ATP + D-Fructose <=> ADP + D-Fructose 6-phosphate (R00760, EC 2.7.1.4). Catalysed by fructokinase: D1013_00130.
D-Fructose 1-phosphate <=> Glycerone phosphate. D-Fructose 1-phosphate <=> Glycerone phosphate + D-Glyceraldehyde (R02568, EC 4.1.2.13). Catalysed by fructose-bisphosphate aldolase, class II: D1013_05875; fructose-bisphosphate aldolase, class I: D1013_07585.
alpha-D-Glucose <=> beta-D-Glucose (R01602, EC 5.1.3.3). Catalysed by aldose 1-epimerase: D1013_04135, D1013_13455, D1013_15530.
beta-D-Glucose <=> beta-D-Glucose 6-phosphate. Polyphosphate + beta-D-Glucose <=> Polyphosphate + beta-D-Glucose 6-phosphate (R02187, EC 2.7.1.63). Catalysed by polyphosphate glucokinase: D1013_16570.
alpha-D-Glucose <=> Dextrin. Dextrin + H2O <=> D-Glucose + Dextrin (R01791, EC 3.2.1.10). Catalysed by oligo-1,6-glucosidase: D1013_08290.
CTP <=> CMP. CTP + H2O <=> CMP + Diphosphate (R00515, EC 3.6.1.-). Catalysed by nucleoside triphosphate pyrophosphatase: maf (D1013_13505).
CMP <=> Cytidine. CMP + H2O <=> Cytidine + Orthophosphate (R00511, EC 3.1.3.5). Catalysed by 5'-nucleotidase: D1013_11090; 5'/3'-nucleotidase: surE.
Cytidine <=> Uridine. Cytidine + H2O <=> Uridine + Ammonia (R01878, EC 3.5.4.5). Catalysed by cytidine deaminase: D1013_05100.
CMP <=> Cytidine. ATP + Cytidine <=> ADP + CMP (R00513, EC 2.7.1.48). Catalysed by uridine kinase: D1013_14405.
CMP <=> Cytidine. UTP + Cytidine <=> UDP + CMP (R00516). Catalysed by uridine kinase: D1013_14405.
CMP <=> Cytidine. GTP + Cytidine <=> GDP + CMP (R00517, EC 2.7.1.48). Catalysed by uridine kinase: D1013_14405.
CMP <=> Cytidine. dATP + Cytidine <=> dADP + CMP (R01548). Catalysed by uridine kinase: D1013_14405.
CMP <=> Cytidine. dGTP + Cytidine <=> dGDP + CMP (R02091). Catalysed by uridine kinase: D1013_14405.
CMP <=> Cytidine. dCTP + Cytidine <=> dCDP + CMP (R02371). Catalysed by uridine kinase: D1013_14405.
CMP <=> Cytidine. dUTP + Cytidine <=> dUDP + CMP (R02372). Catalysed by uridine kinase: D1013_14405.
CDP <=> CMP. ATP + CMP <=> ADP + CDP (R00512, EC 2.7.4.25). Catalysed by CMP/dCMP kinase: D1013_07110.
dUMP <=> dCMP. dCMP + H2O <=> dUMP + Ammonia (R01663, EC 3.5.4.12). Catalysed by dCMP deaminase: D1013_01875.
L-Serine <=> Dehydroalanine. L-Serine <=> Dehydroalanine + H2O (R00590, EC 4.3.1.17). Catalysed by L-serine dehydratase: D1013_11385.
L-Serine <=> L-Cysteine. L-Serine + Hydrogen sulfide <=> L-Cysteine + H2O (R00891, EC 4.2.1.22). Catalysed by cystathionine beta-synthase: D1013_13265, D1013_16855.
L-Serine <=> 5,10-Methylenetetrahydromethanopterin. L-Serine + 5,6,7,8-Tetrahydromethanopterin <=> 5,10-Methylenetetrahydromethanopterin + Glycine + H2O (R09099, EC 2.1.2.1). Catalysed by glycine hydroxymethyltransferase: D1013_11240.
Chitobiose <=> N-Acetyl-D-glucosamine. Chitobiose + H2O <=> 2 N-Acetyl-D-glucosamine (R00022, EC 3.2.1.52). Catalysed by beta-N-acetylhexosaminidase: D1013_14225, D1013_14375; hexosaminidase: D1013_15640, D1013_18525.
Uroporphyrinogen I <=> Coproporphyrinogen I. Uroporphyrinogen I <=> Coproporphyrinogen I + 4 CO2 (R04972, EC 4.1.1.37). Catalysed by uroporphyrinogen decarboxylase: hemE.
Protoporphyrin <=> Magnesium protoporphyrin. ATP + Protoporphyrin + Magnesium cation + H2O <=> ADP + Orthophosphate + Magnesium protoporphyrin + 2 H+ (R03877, EC 6.6.1.1). Catalysed by magnesium chelatase subunit I: D1013_12005.
Heme <=> Heme O. Heme + H2O + trans,trans-Farnesyl diphosphate <=> Heme O + Diphosphate (R07411, EC 2.5.1.141). Catalysed by heme o synthase: cyoE (D1013_03915).
Heme O <=> Heme A. Heme O + H2O + 2 Acceptor <=> Heme A + 2 Reduced acceptor (R07412, EC 1.17.99.9). Catalysed by heme a synthase: D1013_15730.
Hydroxyproline <=> L-1-Pyrroline-3-hydroxy-5-carboxylate. Hydroxyproline + NAD+ <=> L-1-Pyrroline-3-hydroxy-5-carboxylate + NADH + H+ (R03291, EC 1.5.1.2). Catalysed by pyrroline-5-carboxylate reductase: D1013_16400, proC.
Hydroxyproline <=> L-1-Pyrroline-3-hydroxy-5-carboxylate. Hydroxyproline + NADP+ <=> L-1-Pyrroline-3-hydroxy-5-carboxylate + NADPH + H+ (R03293, EC 1.5.1.2). Catalysed by pyrroline-5-carboxylate reductase: D1013_16400, proC.
alpha-D-Ribose 1-phosphate <=> D-Ribose 5-phosphate (R01057, EC 5.4.2.2). Catalysed by phosphoglucomutase: D1013_10610.
UMP <=> UTP. UTP + H2O <=> UMP + Diphosphate (R00662, EC 3.6.1.-). Catalysed by nucleoside triphosphate pyrophosphatase: maf.
UMP <=> Uridine. UMP + H2O <=> Uridine + Orthophosphate (R00963, EC 3.1.3.5). Catalysed by 5'-nucleotidase: D1013_11090; 5'/3'-nucleotidase: surE.
UMP <=> Uracil. UMP + Diphosphate <=> Uracil + 5-Phospho-alpha-D-ribose 1-diphosphate (R00966, EC 2.4.2.9). Catalysed by pyrimidine operon attenuation protein / uracil phosphoribosyltransferase: pyrR (D1013_07125), D1013_14955.
UMP <=> Uridine. UTP + Uridine <=> UDP + UMP (R00967). Catalysed by uridine kinase: D1013_14405.
UMP <=> Uridine. GTP + Uridine <=> GDP + UMP (R00968, EC 2.7.1.48). Catalysed by uridine kinase: D1013_14405.
UMP <=> Uridine. ITP + Uridine <=> IDP + UMP (R00970). Catalysed by uridine kinase: D1013_14405.
UMP <=> Uridine. dGTP + Uridine <=> dGDP + UMP (R01880). Catalysed by uridine kinase: D1013_14405.
UMP <=> Uridine. dTTP + Uridine <=> dTDP + UMP (R02097). Catalysed by uridine kinase: D1013_14405.
UMP <=> Uridine. dCTP + Uridine <=> dCDP + UMP (R02327). Catalysed by uridine kinase: D1013_14405.
UMP <=> Uridine. dUTP + Uridine <=> dUDP + UMP (R02332). Catalysed by uridine kinase: D1013_14405.
Thiamin diphosphate <=> Thiamin monophosphate. Thiamin diphosphate + H2O <=> Thiamin monophosphate + Orthophosphate (R00615, EC 3.6.1.-). Catalysed by ribosome biogenesis GTPase / thiamine phosphate phosphatase: rsgA.
Thiamin diphosphate <=> Thiamin triphosphate. Thiamin diphosphate + ADP <=> Thiamin triphosphate + AMP (R11319, EC 2.7.4.3). Catalysed by adenylate kinase: D1013_17395.
myo-Inositol <=> 2,4,6/3,5-Pentahydroxycyclohexanone. myo-Inositol + NAD+ <=> 2,4,6/3,5-Pentahydroxycyclohexanone + NADH + H+ (R01183, EC 1.1.1.18). Catalysed by myo-inositol 2-dehydrogenase / D-chiro-inositol 1-dehydrogenase: D1013_10195.
2,4,6/3,5-Pentahydroxycyclohexanone <=> 3D-3,5/4-Trihydroxycyclohexane-1,2-dione. 2,4,6/3,5-Pentahydroxycyclohexanone <=> 3D-3,5/4-Trihydroxycyclohexane-1,2-dione + H2O (R02782, EC 4.2.1.44). Catalysed by inosose dehydratase: D1013_08385.
Menaquinone <=> Menaquinol. Menaquinone + H+ + NADH <=> Menaquinol + NAD+ (R02964, EC 1.6.5.2). Catalysed by NAD(P)H dehydrogenase (quinone): D1013_05700; NAD(P)H dehydrogenase (quinone): D1013_16935.
2-Polyprenyl-6-methoxy-1,4-benzoquinone <=> 2-Polyprenyl-3-methyl-6-methoxy-1,4-benzoquinone. 2-Polyprenyl-6-methoxy-1,4-benzoquinone + S-Adenosyl-L-methionine <=> 2-Polyprenyl-3-methyl-6-methoxy-1,4-benzoquinone + S-Adenosyl-L-homocysteine (R08774). Catalysed by demethylmenaquinone methyltransferase / 2-methoxy-6-polyprenyl-1,4-benzoquinol methylase: ubiE.
Links Ubiquinol and Ubiquinone. 2 Ubiquinol + Oxygen + 4 H+ <=> 2 Ubiquinone + 2 H2O + 4 H+ (R11325, EC 7.1.1.7). Catalysed by cytochrome bd ubiquinol oxidase subunit I: D1013_09600; cytochrome bd ubiquinol oxidase subunit II: cydB (D1013_09605).
meso-2,6-Diaminoheptanedioate <=> UDP-N-acetylmuramoyl-L-alanyl-gamma-D-glutamyl-meso-2,6-diaminopimelate. ATP + UDP-N-acetylmuramoyl-L-alanyl-D-glutamate + meso-2,6-Diaminoheptanedioate <=> ADP + Orthophosphate + UDP-N-acetylmuramoyl-L-alanyl-gamma-D-glutamyl-meso-2,6-diaminopimelate (R02788, EC 6.3.2.13). Catalysed by UDP-N-acetylmuramoyl-L-alanyl-D-glutamate--2,6-diaminopimelate ligase: D1013_05750.
UDP-N-acetylmuramoyl-L-alanyl-gamma-D-glutamyl-meso-2,6-diaminopimelate <=> UDP-N-acetylmuramoyl-L-alanyl-D-glutamyl-6-carboxy-L-lysyl-D-alanyl-D-alanine. ATP + UDP-N-acetylmuramoyl-L-alanyl-gamma-D-glutamyl-meso-2,6-diaminopimelate + D-Alanyl-D-alanine <=> ADP + Orthophosphate + UDP-N-acetylmuramoyl-L-alanyl-D-glutamyl-6-carboxy-L-lysyl-D-alanyl-D-alanine (R04617, EC 6.3.2.10). Catalysed by UDP-N-acetylmuramoyl-tripeptide--D-alanyl-D-alanine ligase: murF (D1013_05085).
UDP-N-acetylmuramoyl-L-alanyl-D-glutamyl-6-carboxy-L-lysyl-D-alanyl-D-alanine <=> Undecaprenyl-diphospho-N-acetylmuramoyl-L-alanyl-D-glutamyl-meso-2,6-diaminopimeloyl-D-alanyl-D-alanine. UDP-N-acetylmuramoyl-L-alanyl-D-glutamyl-6-carboxy-L-lysyl-D-alanyl-D-alanine + di-trans,poly-cis-Undecaprenyl phosphate <=> UMP + Undecaprenyl-diphospho-N-acetylmuramoyl-L-alanyl-D-glutamyl-meso-2,6-diaminopimeloyl-D-alanyl-D-alanine (R05630, EC 2.7.8.13). Catalysed by phospho-N-acetylmuramoyl-pentapeptide-transferase: D1013_05755.
Undecaprenyl-diphospho-N-acetylmuramoyl-L-alanyl-D-glutamyl-meso-2,6-diaminopimeloyl-D-alanyl-D-alanine <=> Undecaprenyl-diphospho-N-acetylmuramoyl-(N-acetylglucosamine)-L-alanyl-D-glutamyl-meso-2,6-diaminopimeloyl-D-alanyl-D-alanine. Undecaprenyl-diphospho-N-acetylmuramoyl-L-alanyl-D-glutamyl-meso-2,6-diaminopimeloyl-D-alanyl-D-alanine + UDP-N-acetyl-alpha-D-glucosamine <=> Undecaprenyl-diphospho-N-acetylmuramoyl-(N-acetylglucosamine)-L-alanyl-D-glutamyl-meso-2,6-diaminopimeloyl-D-alanyl-D-alanine + UDP (R05032, EC 2.4.1.227). Catalysed by UDP-N-acetylglucosamine--N-acetylmuramyl-(pentapeptide) pyrophosphoryl-undecaprenol N-acetylglucosamine transferase: murG (D1013_05770).
Sucrose <=> D-Glucose + D-Fructose. Sucrose + H2O <=> D-Fructose + D-Glucose (R00801, EC 3.2.1.10, 3.2.1.20). Catalysed by oligo-1,6-glucosidase: D1013_08290; alpha-glucosidase: D1013_02310, D1013_07065.
Sucrose <=> D-Glucose 1-phosphate. Sucrose + Orthophosphate <=> D-Fructose + D-Glucose 1-phosphate (R00803, EC 2.4.1.7). Catalysed by sucrose phosphorylase: D1013_03875.
UDP-glucose <=> alpha,alpha'-Trehalose 6-phosphate. UDP-glucose + alpha-D-Glucose 6-phosphate <=> UDP + alpha,alpha'-Trehalose 6-phosphate (R02737, EC 2.4.1.15). Catalysed by trehalose 6-phosphate synthase/phosphatase: D1013_10520.
alpha,alpha'-Trehalose 6-phosphate <=> alpha,alpha-Trehalose. alpha,alpha'-Trehalose 6-phosphate + H2O <=> alpha,alpha-Trehalose + Orthophosphate (R02778, EC 3.1.3.12). Catalysed by trehalose 6-phosphate synthase/phosphatase: D1013_10520.
Cellobiose <=> D-Glucose. Cellobiose + H2O <=> 2 D-Glucose (R00306, EC 3.2.1.21). Catalysed by beta-glucosidase: bglX, D1013_04630; beta-glucosidase: D1013_00485.
Cellodextrin <=> Cellobiose. Cellodextrin + (n-2) H2O <=> (n-2) D-Glucose + Cellobiose (R02887, EC 3.2.1.21). Catalysed by beta-glucosidase: bglX, D1013_04630; beta-glucosidase: D1013_00485.
beta-D-Glucoside <=> D-Glucose. beta-D-Glucoside + H2O <=> D-Glucose + ROH (R03527, EC 3.2.1.21). Catalysed by beta-glucosidase: bglX, D1013_04630; beta-glucosidase: D1013_00485.
5-Dehydro-4-deoxy-D-glucarate <=> 2,5-Dioxopentanoate. 5-Dehydro-4-deoxy-D-glucarate <=> 2,5-Dioxopentanoate + H2O + CO2 (R02279, EC 4.2.1.41). Catalysed by 5-dehydro-4-deoxyglucarate dehydratase: kdgD (D1013_02405).
3-Dehydro-L-gulonate <=> (4R,5S)-4,5,6-Trihydroxy-2,3-dioxohexanoate. 3-Dehydro-L-gulonate + NAD+ <=> (4R,5S)-4,5,6-Trihydroxy-2,3-dioxohexanoate + NADH + H+ (R02637, EC 1.1.1.130). Catalysed by 3-dehydro-L-gulonate 2-dehydrogenase: D1013_18825.
3-Dehydro-L-gulonate <=> (4R,5S)-4,5,6-Trihydroxy-2,3-dioxohexanoate. 3-Dehydro-L-gulonate + NADP+ <=> (4R,5S)-4,5,6-Trihydroxy-2,3-dioxohexanoate + NADPH + H+ (R02639, EC 1.1.1.130). Catalysed by 3-dehydro-L-gulonate 2-dehydrogenase: D1013_18825.
L-Arabinose <=> L-Ribulose (R01761, EC 5.3.1.4). Catalysed by L-arabinose isomerase: D1013_18610.
O-Succinyl-L-homoserine <=> L-Homocysteine. O-Succinyl-L-homoserine + Hydrogen sulfide <=> L-Homocysteine + Succinate (R01288, EC 2.5.1.-). Catalysed by O-succinylhomoserine sulfhydrylase: D1013_05320.
(Gal)1 (GlcNAc)3 (LFuc)1 (Man)3 (Asn)1 <=> (Gal)1 (GlcNAc)2 (LFuc)1 (Man)3 (Asn)1. G13057 + H2O <=> N-Acetyl-D-glucosamine + G13058 (R09323, EC 3.2.1.52). Catalysed by hexosaminidase: D1013_18540.
3-Indoleacetonitrile <=> Indole-3-acetate. 3-Indoleacetonitrile + 2 H2O <=> Indole-3-acetate + Ammonia (R03093, EC 3.5.5.1). Catalysed by nitrilase: D1013_15645.
L-Formylkynurenine <=> Formylanthranilate. L-Formylkynurenine + H2O <=> Formylanthranilate + L-Alanine (R03936, EC 3.7.1.3). Catalysed by kynureninase: kynU.
Anthranilate <=> L-Kynurenine. L-Kynurenine + H2O <=> Anthranilate + L-Alanine (R00987, EC 3.7.1.3). Catalysed by kynureninase: kynU.
3-Hydroxyanthranilate <=> Cinnavalininate. 2 3-Hydroxyanthranilate + 4 Oxygen <=> Cinnavalininate + 2 Superoxide + 2 Hydrogen peroxide + 2 H+ (R02670, EC 1.11.1.21, 1.11.1.6). Catalysed by catalase: D1013_00260, D1013_08825; catalase-peroxidase: katG.
Nicotinate D-ribonucleotide <=> Nicotinate D-ribonucleoside. Nicotinate D-ribonucleotide + H2O <=> Nicotinate D-ribonucleoside + Orthophosphate (R03346, EC 3.1.3.5). Catalysed by 5'-nucleotidase: D1013_11090; 5'/3'-nucleotidase: surE.
Nicotinate D-ribonucleoside <=> Nicotinate. Nicotinate D-ribonucleoside + Orthophosphate <=> Nicotinate + alpha-D-Ribose 1-phosphate + H+ (R02295, EC 2.4.2.1). Catalysed by purine-nucleoside phosphorylase: D1013_18125.
NAD+ <=> NADP+. ATP + NAD+ <=> ADP + NADP+ (R00104, EC 2.7.1.23). Catalysed by NAD+ kinase: D1013_17495.
NAD+ <=> Nicotinamide. NAD+ + Histone N6-acetyl-L-lysine + H2O <=> Nicotinamide + Histone-L-lysine + O-Acetyl-ADP-ribose + H+ (R10633, EC 2.3.1.286). Catalysed by NAD-dependent protein deacetylase/lipoamidase: D1013_10810.
NAD+ <=> Nicotinamide. NAD+ + Protein N6-acetyl-L-lysine + H2O <=> Nicotinamide + Protein lysine + O-Acetyl-ADP-ribose + H+ (R10634, EC 2.3.1.286). Catalysed by NAD-dependent protein deacetylase/lipoamidase: D1013_10810.
dGDP <=> dGTP. dGTP + Pyruvate <=> dGDP + Phosphoenolpyruvate (R01858, EC 2.7.1.40). Catalysed by pyruvate kinase: pyk.
dGDP <=> dGMP. ATP + dGMP <=> ADP + dGDP (R02090, EC 2.7.4.8). Catalysed by guanylate kinase: D1013_02065.
dCDP <=> dCMP. ATP + dCMP <=> ADP + dCDP (R01665, EC 2.7.4.25). Catalysed by CMP/dCMP kinase: D1013_07110.
Links Enzyme N6-(lipoyl)lysine + 4-Methyl-2-oxopentanoate and [Dihydrolipoyllysine-residue (2-methylpropanoyl)transferase] S-(3-methylbutanoyl)dihydrolipoyllysine. 4-Methyl-2-oxopentanoate + Enzyme N6-(lipoyl)lysine <=> [Dihydrolipoyllysine-residue (2-methylpropanoyl)transferase] S-(3-methylbutanoyl)dihydrolipoyllysine + CO2 (R01702, EC 1.2.4.4). Catalysed by 2-oxoisovalerate dehydrogenase E1 component: D1013_12490.
L-Alanine <=> Pyruvate. L-Alanine + NAD+ + H2O <=> Pyruvate + Ammonia + NADH + H+ (R00396, EC 1.4.1.1). Catalysed by alanine dehydrogenase: D1013_11815, ald (D1013_19530).
L-Alanine <=> D-Alanine (R00401, EC 5.1.1.1). Catalysed by alanine racemase: alr (D1013_00285).
Indole <=> L-Tryptophan. L-Serine + Indole <=> L-Tryptophan + H2O (R00674, EC 4.2.1.20). Catalysed by tryptophan synthase alpha chain: D1013_06330; tryptophan synthase beta chain: trpB; tryptophan synthase beta chain: D1013_01990.
Pyridoxal phosphate <=> Pyridoxamine phosphate. Pyridoxamine phosphate + H2O + Oxygen <=> Pyridoxal phosphate + Ammonia + Hydrogen peroxide (R00277, EC 1.4.3.5). Catalysed by pyridoxamine 5'-phosphate oxidase: D1013_06780, pdxH.
D-Gluconic acid <=> D-Glucono-1,5-lactone. D-Glucono-1,5-lactone + H2O <=> D-Gluconic acid (R01519, EC 3.1.1.17). Catalysed by gluconolactonase: D1013_06760, D1013_15595.
D-Glucono-1,5-lactone <=> beta-D-Glucose. beta-D-Glucose + NAD+ <=> D-Glucono-1,5-lactone + NADH + H+ (R01520, EC 1.1.1.47). Catalysed by glucose 1-dehydrogenase: D1013_16370.
D-Glucono-1,5-lactone <=> beta-D-Glucose. beta-D-Glucose + NADP+ <=> D-Glucono-1,5-lactone + NADPH + H+ (R01521, EC 1.1.1.47). Catalysed by glucose 1-dehydrogenase: D1013_16370.
D-Glucono-1,5-lactone <=> D-Glucose. D-Glucose + Ubiquinone <=> D-Glucono-1,5-lactone + Ubiquinol (R06620, EC 1.1.5.2). Catalysed by quinoprotein glucose dehydrogenase: D1013_00930, D1013_06910, D1013_08450.
D-Gluconic acid <=> 6-Phospho-D-gluconate. ATP + D-Gluconic acid <=> ADP + 6-Phospho-D-gluconate (R01737, EC 2.7.1.12). Catalysed by gluconokinase: D1013_11165.
2-Dehydro-3-deoxy-D-gluconate <=> (4S)-4,6-Dihydroxy-2,5-dioxohexanoate. 2-Dehydro-3-deoxy-D-gluconate + NAD+ <=> (4S)-4,6-Dihydroxy-2,5-dioxohexanoate + NADH + H+ (R01542, EC 1.1.1.127). Catalysed by 2-dehydro-3-deoxy-D-gluconate 5-dehydrogenase: D1013_11530.
Thiamine <=> 5-(2-Hydroxyethyl)-4-methylthiazole + 4-Amino-5-hydroxymethyl-2-methylpyrimidine. Thiamine + H2O <=> 4-Amino-5-hydroxymethyl-2-methylpyrimidine + 5-(2-Hydroxyethyl)-4-methylthiazole + H+ (R02133, EC 3.5.99.2). Catalysed by thiaminase (transcriptional activator TenA): tenA (D1013_10075).
4-Amino-5-aminomethyl-2-methylpyrimidine <=> 4-Amino-5-hydroxymethyl-2-methylpyrimidine. 4-Amino-5-aminomethyl-2-methylpyrimidine + H2O <=> 4-Amino-5-hydroxymethyl-2-methylpyrimidine + Ammonia (R09993, EC 3.5.99.2). Catalysed by thiaminase (transcriptional activator TenA): tenA.
Thymine <=> Thymidine. Thymidine + Orthophosphate <=> Thymine + 2-Deoxy-D-ribose 1-phosphate (R01570, EC 2.4.2.4). Catalysed by thymidine phosphorylase: D1013_07520.
Thymidine <=> dTMP. ATP + Thymidine <=> ADP + dTMP (R01567, EC 2.7.1.21). Catalysed by thymidine kinase: D1013_00290.
dTTP <=> dTMP. dTTP + H2O <=> dTMP + Diphosphate (R11323, EC 3.6.1.-). Catalysed by nucleoside triphosphate pyrophosphatase: maf.
Thymidine <=> dTMP. dTMP + H2O <=> Thymidine + Orthophosphate (R01569, EC 3.1.3.5). Catalysed by 5'-nucleotidase: D1013_11090; 5'/3'-nucleotidase: surE.
7,8-Diaminononanoate <=> 8-Amino-7-(carboxyamino)nonanoate. 7,8-Diaminononanoate + CO2 <=> 8-Amino-7-(carboxyamino)nonanoate (R12933, EC 6.3.3.3). Catalysed by dethiobiotin synthetase: bioD.
3-Hydroxypimeloyl-CoA <=> 3-Oxopimeloyl-CoA. 3-Hydroxypimeloyl-CoA + NAD+ <=> 3-Oxopimeloyl-CoA + NADH + H+ (R05305, EC 1.1.1.35). Catalysed by 3-hydroxyacyl-CoA dehydrogenase: D1013_10540.
3-Oxopimeloyl-CoA <=> Glutaryl-CoA. 3-Oxopimeloyl-CoA + CoA <=> Glutaryl-CoA + Acetyl-CoA (R05586, EC 2.3.1.16). Catalysed by acetyl-CoA acyltransferase: D1013_10535.
Biotin <=> Biotinyl-5'-AMP. ATP + Biotin <=> Diphosphate + Biotinyl-5'-AMP (R01074, EC 6.3.4.15). Catalysed by BirA family transcriptional regulator, biotin operon repressor / biotin---[acetyl-CoA-carboxylase] ligase: D1013_06245.
Biotinyl-5'-AMP <=> Holo-[carboxylase]. Biotinyl-5'-AMP + Apo-[carboxylase] <=> AMP + Holo-[carboxylase] (R05145, EC 6.3.4.15). Catalysed by BirA family transcriptional regulator, biotin operon repressor / biotin---[acetyl-CoA-carboxylase] ligase: D1013_06245.
HCO3- <=> CO2. HCO3- + H+ <=> CO2 + H2O (R10092, EC 4.2.1.1). Catalysed by carbonic anhydrase: D1013_00200.
Starch <=> Dextrin. Starch <=> Dextrin + Maltose (R02112, EC 3.2.1.1, 3.2.1.133). Catalysed by alpha-amylase: D1013_10830; cyclomaltodextrinase / maltogenic alpha-amylase / neopullulanase: D1013_10175.
Cyclomaltodextrin <=> Maltodextrin. Cyclomaltodextrin + H2O <=> Maltodextrin (R03122, EC 3.2.1.54). Catalysed by cyclomaltodextrinase / maltogenic alpha-amylase / neopullulanase: D1013_10175.
Maltodextrin <=> Maltose. Maltodextrin + H2O <=> Maltose (R11262, EC 3.2.1.1, 3.2.1.133). Catalysed by alpha-amylase: D1013_10830; cyclomaltodextrinase / maltogenic alpha-amylase / neopullulanase: D1013_10175.
Maltose <=> D-Glucose. Maltose + H2O <=> 2 D-Glucose (R00028, EC 3.2.1.20). Catalysed by alpha-glucosidase: D1013_02310, D1013_07065.
Maltose <=> D-Glucose. Maltose + Orthophosphate <=> D-Glucose + beta-D-Glucose 1-phosphate (R01555, EC 2.4.1.8). Catalysed by maltose phosphorylase: D1013_18330.
Tetrahydrobiopterin <=> 4a-Hydroxytetrahydrobiopterin. L-Phenylalanine + Tetrahydrobiopterin + Oxygen <=> L-Tyrosine + 4a-Hydroxytetrahydrobiopterin (R07211, EC 1.14.16.1). Catalysed by phenylalanine-4-hydroxylase: D1013_04715.
4a-Hydroxytetrahydrobiopterin <=> Dihydrobiopterin. 4a-Hydroxytetrahydrobiopterin <=> Dihydrobiopterin + H2O (R04734, EC 4.2.1.96). Catalysed by 4a-hydroxytetrahydrobiopterin dehydratase: D1013_08110.
Tetrahydrobiopterin <=> 7,8-Dihydrobiopterin. Tetrahydrobiopterin + NADP+ <=> 7,8-Dihydrobiopterin + NADPH + H+ (R11765, EC 1.5.1.3). Catalysed by dihydrofolate reductase: D1013_05165.
O-Acetyl-L-serine <=> S-Sulfo-L-cysteine. O-Acetyl-L-serine + Thiosulfate <=> S-Sulfo-L-cysteine + Acetate (R03132, EC 2.5.1.144). Catalysed by S-sulfo-L-cysteine synthase (O-acetyl-L-serine-dependent): cysM (D1013_12055).
Naringenin 7-O-beta-D-glucoside <=> Naringin. Naringin + H2O <=> Naringenin 7-O-beta-D-glucoside + beta-L-Rhamnose (R13064, EC 3.2.1.40). Catalysed by alpha-L-rhamnosidase: D1013_10040.
Naringenin <=> Naringenin 7-O-beta-D-glucoside. Naringenin 7-O-beta-D-glucoside + H2O <=> Naringenin + beta-D-Glucose (R13081, EC 3.2.1.21). Catalysed by beta-glucosidase: bglX, D1013_04630; beta-glucosidase: D1013_00485.
(S)-4-Hydroxymandelonitrile <=> Dhurrin. Dhurrin + H2O <=> (S)-4-Hydroxymandelonitrile + beta-D-Glucose (R10035, EC 3.2.1.21). Catalysed by beta-glucosidase: bglX, D1013_04630; beta-glucosidase: D1013_00485.
Galactosylceramide <=> Sulfatide. Sulfatide + H2O <=> Galactosylceramide + Sulfate (R04856, EC 3.1.6.8). Catalysed by arylsulfatase A: D1013_16825, D1013_18415.
L-Ribulose 5-phosphate <=> L-Ribulose. ATP + L-Ribulose <=> ADP + L-Ribulose 5-phosphate (R02439, EC 2.7.1.16). Catalysed by L-ribulokinase: D1013_18625.
Molybdoenzyme molybdenum cofactor <=> Guanylyl molybdenum cofactor. Molybdoenzyme molybdenum cofactor + GTP <=> Guanylyl molybdenum cofactor + Diphosphate (R11581, EC 2.7.7.77). Catalysed by molybdenum cofactor guanylyltransferase: D1013_14560.
Molybdoenzyme molybdenum cofactor <=> Cytidylyl molybdenum cofactor. Molybdoenzyme molybdenum cofactor + CTP <=> Cytidylyl molybdenum cofactor + Diphosphate (R11582, EC 2.7.7.76). Catalysed by molybdenum cofactor cytidylyltransferase: D1013_12225.
5-Oxoproline <=> L-Glutamate. ATP + 5-Oxoproline + 2 H2O <=> ADP + Orthophosphate + L-Glutamate (R00251, EC 3.5.2.9). Catalysed by 5-oxoprolinase (ATP-hydrolysing) subunit A: pxpA (D1013_12855).
Propanoate <=> Propanoyl-CoA. ATP + Propanoate + CoA <=> AMP + Diphosphate + Propanoyl-CoA (R00925, EC 6.2.1.1). Catalysed by acetyl-CoA synthetase: acs.
Propanoate <=> Propanoyl phosphate. ATP + Propanoate <=> ADP + Propanoyl phosphate (R01353, EC 2.7.2.1). Catalysed by acetate kinase: D1013_07560.
D-Tagatose 6-phosphate <=> D-Tagatose 1,6-bisphosphate. D-Tagatose 6-phosphate + ATP <=> D-Tagatose 1,6-bisphosphate + ADP (R03236, EC 2.7.1.11). Catalysed by 6-phosphofructokinase 1: pfkA.
D-Tagatose 6-phosphate <=> D-Tagatose 1,6-bisphosphate. CTP + D-Tagatose 6-phosphate <=> CDP + D-Tagatose 1,6-bisphosphate (R03237, EC 2.7.1.11). Catalysed by 6-phosphofructokinase 1: pfkA.
D-Tagatose 6-phosphate <=> D-Tagatose 1,6-bisphosphate. UTP + D-Tagatose 6-phosphate <=> UDP + D-Tagatose 1,6-bisphosphate (R03238, EC 2.7.1.11). Catalysed by 6-phosphofructokinase 1: pfkA.
D-Tagatose 6-phosphate <=> D-Tagatose 1,6-bisphosphate. ITP + D-Tagatose 6-phosphate <=> IDP + D-Tagatose 1,6-bisphosphate (R03239, EC 2.7.1.11). Catalysed by 6-phosphofructokinase 1: pfkA.
Agmatine <=> N-Carbamoylputrescine. Agmatine + H2O <=> N-Carbamoylputrescine + Ammonia (R01416, EC 3.5.3.12). Catalysed by agmatine deiminase: D1013_19285.
